One subsystem of Path2Models BMID000000142083, a genome-scale metabolic model of Bacillus megaterium WSH-002: 43 reactions and 25 genes.
The model assigns no subsystems; reactions are grouped by the KEGG pathway of their KEGG reaction, so a group may be only a fragment of its pathway. Arrows are two-way because the pipeline did not curate directions.

1. Butyryl-[acyl-carrier protein]:malonyl-CoA C-acyltransferase(decarboxylating, oxoacyl- and enoyl-reducing and thioester-hydrolysing), EC 1.3.1.10
   H(+) + But-2-enoyl-[acyl-carrier protein] + NADPH <=> Butyryl-[acp] + NADP(+)  (intracellular)
   Genes: BMWSH_4822 or BMWSH_1841

2. butyryl-[acyl-carrier protein]:malonyl-[acyl-carrier-protein] C-acyltransferase (decarboxylating), EC 2.3.1.179, 2.3.1.180, 2.3.1.41, 2.3.1.85, 2.3.1.86
   CO(2) + 3-Oxohexanoyl-[acp] + holo-[acyl-carrier protein] <=> carboxyacetyl-[acyl-carrier protein] + Butyryl-[acp]  (intracellular)
   Genes: BMWSH_4558

3. Butyryl-[acyl-carrier protein]:malonyl-CoA C-acyltransferase(decarboxylating, oxoacyl- and enoyl-reducing), EC 1.3.1.9, 2.3.1.86
   H(+) + NADH(2-) + But-2-enoyl-[acyl-carrier protein] <=> Butyryl-[acp] + NAD(+)  (intracellular)
   Genes: BMWSH_1841 or BMWSH_4822

4. R07765, EC 1.3.1.93
   H(+) + NADH(2-) + (2E)-Octadecenoyl-[acp] <=> Octadecanoyl-[acyl-carrier protein] + NAD(+)  (intracellular)
   Genes: BMWSH_1841

5. Hexadecanoyl-[acyl-carrier protein]:malonyl-CoA C-acyltransferase(decarboxylating, oxoacyl- and enoyl-reducing), EC 1.3.1.9, 2.3.1.86
   H(+) + NADH(2-) + trans-Hexadec-2-enoyl-[acp] <=> NAD(+) + palmitoyl-[acyl-carrier protein]  (intracellular)
   Genes: BMWSH_1841 or BMWSH_4822

6. Hexadecanoyl-[acyl-carrier protein:malonyl-CoA C-acyltransferase(decarboxylating, oxoacyl- and enoyl-reducing and thioester-hydrolysing), EC 1.3.1.10, 2.3.1.85
   H(+) + trans-Hexadec-2-enoyl-[acp] + NADPH <=> NADP(+) + palmitoyl-[acyl-carrier protein]  (intracellular)
   Genes: BMWSH_4822 or BMWSH_1841

7. R07762, EC 2.3.1.179, 2.3.1.199, 2.3.1.41
   CO(2) + 3-Oxostearoyl-[acp] + holo-[acyl-carrier protein] <=> carboxyacetyl-[acyl-carrier protein] + palmitoyl-[acyl-carrier protein]  (intracellular)
   Genes: BMWSH_4558

8. Acyl-[acyl-carrier-protein]:malonyl-[acyl-carrier-protein] C-acyltransferase (decarboxylating), EC 2.3.1.179, 2.3.1.180, 2.3.1.41, 2.3.1.85, 2.3.1.86
   acetyl-[acyl-carrier protein] + carboxyacetyl-[acyl-carrier protein] <=> acetoacetyl-[acyl-carrier protein] + CO(2) + holo-[acyl-carrier protein]  (intracellular)
   Genes: BMWSH_3129 or BMWSH_4559 or BMWSH_4558

9. acetyl-CoA:[acyl-carrier-protein] S-acetyltransferase, EC 2.3.1.179, 2.3.1.180, 2.3.1.38, 2.3.1.41, 2.3.1.85, 2.3.1.86
   CoA + acetyl-[acyl-carrier protein] <=> acetyl-CoA(4-) + holo-[acyl-carrier protein]  (intracellular)
   Genes: BMWSH_3129 or BMWSH_4559

10. Tetradecanoyl-[acyl-carrier protein]:malonyl-[acyl-carrier-protein] C-acyltransferase (decarboxylating), EC 2.3.1.179, 2.3.1.180, 2.3.1.41, 2.3.1.85, 2.3.1.86
   CO(2) + 3-oxopalmitoyl-[acyl-carrier protein] + holo-[acyl-carrier protein] <=> carboxyacetyl-[acyl-carrier protein] + myristoyl-[acyl-carrier protein]  (intracellular)
   Genes: BMWSH_4558

11. dodecanoyl-[acyl-carrier-protein]:malonyl-[acyl-carrier-protein] C-acyltransferase (decarboxylating), EC 2.3.1.179, 2.3.1.180, 2.3.1.41, 2.3.1.85, 2.3.1.86
   CO(2) + 3-Oxotetradecanoyl-[acp] + holo-[acyl-carrier protein] <=> carboxyacetyl-[acyl-carrier protein] + a dodecanoyl-[acp]  (intracellular)
   Genes: BMWSH_4558

12. Dodecanoyl-[acyl-carrier protein]: malonyl-CoA C-acyltransferase(decarboxylating, oxoacyl- and enoyl-reducing and thioester-hydrolysing), EC 1.3.1.10, 2.3.1.85
   H(+) + trans-Dodec-2-enoyl-[acp] + NADPH <=> NADP(+) + a dodecanoyl-[acp]  (intracellular)
   Genes: BMWSH_4822 or BMWSH_1841

13. Dodecanoyl-[acyl-carrier protein]:malonyl-CoA C-acyltransferase(decarboxylating, oxoacyl- and enoyl-reducing), EC 1.3.1.9, 2.3.1.86
   H(+) + NADH(2-) + trans-Dodec-2-enoyl-[acp] <=> a dodecanoyl-[acp] + NAD(+)  (intracellular)
   Genes: BMWSH_1841 or BMWSH_4822

14. Tetradecanoyl-[acyl-carrier protein]:malonyl-CoA C-acyltransferase(decarboxylating, oxoacyl- and enoyl-reducing), EC 1.3.1.9, 2.3.1.86
   H(+) + NADH(2-) + trans-Tetradec-2-enoyl-[acp] <=> myristoyl-[acyl-carrier protein] + NAD(+)  (intracellular)
   Genes: BMWSH_1841 or BMWSH_4822

15. Tetradecanoyl-[acyl-carrier protein]:malonyl-CoA C-acyltransferase(decarboxylating, oxoacyl- and enoyl-reducing and thioester-hydrolysing), EC 1.3.1.10, 2.3.1.85
   H(+) + trans-Tetradec-2-enoyl-[acp] + NADPH <=> NADP(+) + myristoyl-[acyl-carrier protein]  (intracellular)
   Genes: BMWSH_4822 or BMWSH_1841

16. Decanoyl-[acyl-carrier protein]:malonyl-CoA C-acyltransferase(decarboxylating, oxoacyl- and enoyl-reducing and thioester-hydrolysing), EC 1.3.1.10, 2.3.1.85
   H(+) + trans-Dec-2-enoyl-[acp] + NADPH <=> decanoyl-[acyl-carrier protein] + NADP(+)  (intracellular)
   Genes: BMWSH_4822 or BMWSH_1841

17. Decanoyl-[acyl-carrier protein]:malonyl-[acyl-carrier-protein] C-acyltransferase (decarboxylating), EC 2.3.1.179, 2.3.1.180, 2.3.1.41, 2.3.1.85, 2.3.1.86
   CO(2) + 3-Oxododecanoyl-[acp] + holo-[acyl-carrier protein] <=> decanoyl-[acyl-carrier protein] + carboxyacetyl-[acyl-carrier protein]  (intracellular)
   Genes: BMWSH_4558

18. Decanoyl-[acyl-carrier protein]:malonyl-CoA C-acyltransferase(decarboxylating, oxoacyl- and enoyl-reducing), EC 1.3.1.9, 2.3.1.86
   H(+) + NADH(2-) + trans-Dec-2-enoyl-[acp] <=> decanoyl-[acyl-carrier protein] + NAD(+)  (intracellular)
   Genes: BMWSH_1841 or BMWSH_4822

19. Octanoyl-[acyl-carrier protein]:malonyl-CoA C-acyltransferase(decarboxylating, oxoacyl- and enoyl-reducing), EC 1.3.1.9, 2.3.1.86
   H(+) + NADH(2-) + trans-Oct-2-enoyl-[acp] <=> NAD(+) + octanoyl-[acyl-carrier protein]  (intracellular)
   Genes: BMWSH_1841 or BMWSH_4822

20. Hexanoyl-[acyl-carrier protein]:malonyl-CoA C-acyltransferase(decarboxylating, oxoacyl- and enoyl-reducing), EC 1.3.1.9, 2.3.1.86
   H(+) + NADH(2-) + trans-Hex-2-enoyl-[acp] <=> Hexanoyl-[acp] + NAD(+)  (intracellular)
   Genes: BMWSH_1841 or BMWSH_4822

21. Hexanoyl-[acyl-carrier protein]:oxoacyl- and enoyl-reducing and thioester-hydrolysing), EC 1.3.1.10, 2.3.1.85
   H(+) + trans-Hex-2-enoyl-[acp] + NADPH <=> Hexanoyl-[acp] + NADP(+)  (intracellular)
   Genes: BMWSH_4822 or BMWSH_1841

22. hexanoyl-[acyl-carrier protein]:malonyl-[acyl-carrier-protein] C-acyltransferase (decarboxylating), EC 2.3.1.179, 2.3.1.180, 2.3.1.41, 2.3.1.85, 2.3.1.86
   CO(2) + 3-Oxooctanoyl-[acp] + holo-[acyl-carrier protein] <=> carboxyacetyl-[acyl-carrier protein] + Hexanoyl-[acp]  (intracellular)
   Genes: BMWSH_4558

23. Octanoyl-[acyl-carrier protein]:malonyl-[acyl-carrier-protein] C-acyltransferase (decarboxylating), EC 2.3.1.179, 2.3.1.180, 2.3.1.41, 2.3.1.85, 2.3.1.86
   CO(2) + 3-Oxodecanoyl-[acp] + holo-[acyl-carrier protein] <=> carboxyacetyl-[acyl-carrier protein] + octanoyl-[acyl-carrier protein]  (intracellular)
   Genes: BMWSH_4558

24. Malonyl-CoA:[acyl-carrier-protein] S-malonyltransferase, EC 2.3.1.0, 2.3.1.39, 2.3.1.85, 2.3.1.86
   CoA + carboxyacetyl-[acyl-carrier protein] <=> malonyl-CoA(5-) + holo-[acyl-carrier protein]  (intracellular)
   Genes: BMWSH_4451

25. Acetyl-CoA:carbon-dioxide ligase (ADP-forming), EC 6.4.1.2
   H(+) + malonyl-CoA(5-) + ADP + phosphate <=> acetyl-CoA(4-) + ATP + bicarbonate  (intracellular)
   Genes: BMWSH_0474 or BMWSH_0475 or BMWSH_0773 or BMWSH_0774 or BMWSH_0939 or BMWSH_2726

26. Octanoyl-[acyl-carrier protein]:malonyl-CoA C-acyltransferase(decarboxylating, oxoacyl- and enoyl-reducing and thioester-hydrolysing), EC 1.3.1.10, 2.3.1.85
   H(+) + trans-Oct-2-enoyl-[acp] + NADPH <=> NADP(+) + octanoyl-[acyl-carrier protein]  (intracellular)
   Genes: BMWSH_4822 or BMWSH_1841

27. R07763, EC 1.1.1.100
   H(+) + 3-Oxostearoyl-[acp] + NADPH <=> 3-Hydroxyoctadecanoyl-[acp] + NADP(+)  (intracellular)
   Genes: BMWSH_1005 or BMWSH_1100 or BMWSH_1717 or BMWSH_2494 or BMWSH_3259 or BMWSH_3555 or BMWSH_3921 or BMWSH_3968 or BMWSH_4619

28. R07764, EC 4.2.1.134
   H2O + (2E)-Octadecenoyl-[acp] <=> 3-Hydroxyoctadecanoyl-[acp]  (intracellular)
   Genes: BMWSH_0141

29. (3R)-3-Hydroxypalmitoyl-[acyl-carrier-protein]:NADP+ oxidoreductase, EC 1.1.1.100, 2.3.1.85, 2.3.1.86
   H(+) + 3-oxopalmitoyl-[acyl-carrier protein] + NADPH <=> (3R)-3-Hydroxypalmitoyl-[acyl-carrier protein] + NADP(+)  (intracellular)
   Genes: BMWSH_1005 or BMWSH_1100 or BMWSH_1717 or BMWSH_2494 or BMWSH_3259 or BMWSH_3555 or BMWSH_3921 or BMWSH_3968 or BMWSH_4619

30. (3R)-3-Hydroxypalmitoyl-[acyl-carrier-protein] hydro-lyase, EC 2.3.1.85, 2.3.1.86, 4.2.1.59, 4.2.1.61
   H2O + trans-Hexadec-2-enoyl-[acp] <=> (3R)-3-Hydroxypalmitoyl-[acyl-carrier protein]  (intracellular)
   Genes: BMWSH_0141

31. (3R)-3-Hydroxytetradecanoyl-[acyl-carrier-protein]:NADP+ oxidoreductase, EC 1.1.1.100, 2.3.1.85, 2.3.1.86
   H(+) + 3-Oxotetradecanoyl-[acp] + NADPH <=> (3R)-3-Hydroxytetradecanoyl-[acyl-carrier protein] + NADP(+)  (intracellular)
   Genes: BMWSH_1005 or BMWSH_1100 or BMWSH_1717 or BMWSH_2494 or BMWSH_3259 or BMWSH_3555 or BMWSH_3921 or BMWSH_3968 or BMWSH_4619

32. (3R)-3-Hydroxypalmitoyl-[acyl-carrier-protein] hydro-lyase, EC 2.3.1.85, 2.3.1.86, 4.2.1.59, 4.2.1.61
   H2O + trans-Tetradec-2-enoyl-[acp] <=> (3R)-3-Hydroxytetradecanoyl-[acyl-carrier protein]  (intracellular)
   Genes: BMWSH_0141

33. (3R)-3-Hydroxydodecanoyl-[acyl-carrier-protein]:NADP+ oxidoreductase, EC 1.1.1.100, 2.3.1.85, 2.3.1.86
   H(+) + 3-Oxododecanoyl-[acp] + NADPH <=> (R)-3-Hydroxydodecanoyl-[acp] + NADP(+)  (intracellular)
   Genes: BMWSH_1005 or BMWSH_1100 or BMWSH_1717 or BMWSH_2494 or BMWSH_3259 or BMWSH_3555 or BMWSH_3921 or BMWSH_3968 or BMWSH_4619

34. (3R)-3-Hydroxybutanoyl-[acyl-carrier-protein] hydro-lyase, EC 2.3.1.85, 2.3.1.86, 4.2.1.58, 4.2.1.59, 4.2.1.60, 4.2.1.61
   H2O + trans-Dodec-2-enoyl-[acp] <=> (R)-3-Hydroxydodecanoyl-[acp]  (intracellular)
   Genes: BMWSH_0141

35. (3R)-3-Hydroxydecanoyl-[acyl-carrier-protein]:NADP+ oxidoreductase, EC 1.1.1.100, 2.3.1.85, 2.3.1.86
   H(+) + 3-Oxodecanoyl-[acp] + NADPH <=> (3R)-3-Hydroxydecanoyl-[acyl-carrier protein] + NADP(+)  (intracellular)
   Genes: BMWSH_1005 or BMWSH_1100 or BMWSH_1717 or BMWSH_2494 or BMWSH_3259 or BMWSH_3555 or BMWSH_3921 or BMWSH_3968 or BMWSH_4619

36. (3R)-3-Hydroxybutanoyl-[acyl-carrier-protein] hydro-lyase, EC 2.3.1.85, 2.3.1.86, 4.2.1.58, 4.2.1.59, 4.2.1.60, 4.2.1.61
   H2O + trans-Dec-2-enoyl-[acp] <=> (3R)-3-Hydroxydecanoyl-[acyl-carrier protein]  (intracellular)
   Genes: BMWSH_0141

37. (3R)-3-Hydroxyoctanoyl-[acyl-carrier-protein]:NADP+ oxidoreductase, EC 1.1.1.100, 2.3.1.85, 2.3.1.86
   H(+) + 3-Oxooctanoyl-[acp] + NADPH <=> (3R)-3-Hydroxyoctanoyl-[acyl-carrier protein] + NADP(+)  (intracellular)
   Genes: BMWSH_1005 or BMWSH_1100 or BMWSH_1717 or BMWSH_2494 or BMWSH_3259 or BMWSH_3555 or BMWSH_3921 or BMWSH_3968 or BMWSH_4619

38. (3R)-3-Hydroxybutanoyl-[acyl-carrier-protein] hydro-lyase, EC 2.3.1.85, 2.3.1.86, 4.2.1.58, 4.2.1.59, 4.2.1.61
   H2O + trans-Oct-2-enoyl-[acp] <=> (3R)-3-Hydroxyoctanoyl-[acyl-carrier protein]  (intracellular)
   Genes: BMWSH_0141

39. (3R)-3-Hydroxyhexanoyl-[acyl-carrier-protein]:NADP+ oxidoreductase, EC 1.1.1.100, 2.3.1.85, 2.3.1.86
   H(+) + 3-Oxohexanoyl-[acp] + NADPH <=> (R)-3-Hydroxyhexanoyl-[acp] + NADP(+)  (intracellular)
   Genes: BMWSH_1005 or BMWSH_1100 or BMWSH_1717 or BMWSH_2494 or BMWSH_3259 or BMWSH_3555 or BMWSH_3921 or BMWSH_3968 or BMWSH_4619

40. (3R)-3-Hydroxybutanoyl-[acyl-carrier-protein] hydro-lyase, EC 2.3.1.85, 2.3.1.86, 4.2.1.58, 4.2.1.59
   H2O + trans-Hex-2-enoyl-[acp] <=> (R)-3-Hydroxyhexanoyl-[acp]  (intracellular)
   Genes: BMWSH_0141

41. (3R)-3-Hydroxybutanoyl-[acyl-carrier protein]:NADP+ oxidoreductase, EC 1.1.1.100, 2.3.1.85, 2.3.1.86
   H(+) + acetoacetyl-[acyl-carrier protein] + NADPH <=> NADP(+) + (3R)-3-Hydroxybutanoyl-[acyl-carrier protein]  (intracellular)
   Genes: BMWSH_1005 or BMWSH_1100 or BMWSH_1717 or BMWSH_2494 or BMWSH_3259 or BMWSH_3555 or BMWSH_3921 or BMWSH_3968 or BMWSH_4619

42. (3R)-3-Hydroxybutanoyl-[acyl-carrier-protein] hydro-lyase, EC 4.2.1.58, 4.2.1.59
   H2O + But-2-enoyl-[acyl-carrier protein] <=> (3R)-3-Hydroxybutanoyl-[acyl-carrier protein]  (intracellular)
   Genes: BMWSH_0141

43. Palmitate:CoA ligase (AMP-forming), EC 6.2.1.12, 6.2.1.3
   diphosphate(3-) + AMP + palmitoyl-CoA <=> palmitate + CoA + ATP  (intracellular)
   Genes: BMWSH_0517 or BMWSH_2879 or BMWSH_4628

Genes: BMWSH_4822, BMWSH_1841, BMWSH_0141, BMWSH_4558, BMWSH_1005, BMWSH_1100, BMWSH_1717, BMWSH_2494, BMWSH_3259, BMWSH_3555, BMWSH_3921, BMWSH_3968, BMWSH_4619, BMWSH_3129, BMWSH_4559, BMWSH_4451, BMWSH_0517, BMWSH_2879, BMWSH_4628, BMWSH_0474, BMWSH_0475, BMWSH_0773, BMWSH_0774, BMWSH_0939, BMWSH_2726

Subsystem: Fatty acid biosynthesis